A KEGG organism pathway
Organism: Paenarthrobacter sp. YJN-D (Prokaryotes > Bacteria > Actinomycetota > Paenarthrobacter)
Genes are placed on KEGG's reference pathway by orthology. The organism may not use every step.
Only part of this genome's gene assignments is listed here.

[Reaction sequence 1]
1) L-Aspartate => 4-Phospho-L-aspartate. ATP + L-Aspartate <=> ADP + 4-Phospho-L-aspartate (R00480, EC 2.7.2.4). Catalysed by aspartate kinase: HMI60_07090.
2) 4-Phospho-L-aspartate => L-Aspartate 4-semialdehyde. L-Aspartate 4-semialdehyde + Orthophosphate + NADP+ <=> 4-Phospho-L-aspartate + NADPH + H+ (R02291, EC 1.2.1.11). Catalysed by aspartate-semialdehyde dehydrogenase: asd (HMI60_14525).
3) L-Aspartate 4-semialdehyde => (2S,4S)-4-Hydroxy-2,3,4,5-tetrahydrodipicolinate. L-Aspartate 4-semialdehyde + Pyruvate <=> (2S,4S)-4-Hydroxy-2,3,4,5-tetrahydrodipicolinate + H2O (R10147, EC 4.3.3.7). Catalysed by 4-hydroxy-tetrahydrodipicolinate synthase: HMI60_07860, HMI60_09335, dapA (HMI60_11705).
4) (2S,4S)-4-Hydroxy-2,3,4,5-tetrahydrodipicolinate => 2,3,4,5-Tetrahydrodipicolinate. 2,3,4,5-Tetrahydrodipicolinate + NAD+ + H2O <=> (2S,4S)-4-Hydroxy-2,3,4,5-tetrahydrodipicolinate + NADH + H+ (R04198, EC 1.17.1.8). Catalysed by 4-hydroxy-tetrahydrodipicolinate reductase: HMI60_11685. Alternatively: 2,3,4,5-Tetrahydrodipicolinate + NADP+ + H2O <=> (2S,4S)-4-Hydroxy-2,3,4,5-tetrahydrodipicolinate + NADPH + H+ (R04199, EC 1.17.1.8). Catalysed by 4-hydroxy-tetrahydrodipicolinate reductase: HMI60_11685.
5) 2,3,4,5-Tetrahydrodipicolinate => N-Succinyl-2-L-amino-6-oxoheptanedioate. Succinyl-CoA + 2,3,4,5-Tetrahydrodipicolinate + H2O <=> CoA + N-Succinyl-2-L-amino-6-oxoheptanedioate (R04365, EC 2.3.1.117). Catalysed by 2,3,4,5-tetrahydropyridine-2,6-dicarboxylate N-succinyltransferase: dapD (HMI60_13525).
6) N-Succinyl-2-L-amino-6-oxoheptanedioate <=> N-Succinyl-LL-2,6-diaminoheptanedioate. N-Succinyl-LL-2,6-diaminoheptanedioate + 2-Oxoglutarate <=> N-Succinyl-2-L-amino-6-oxoheptanedioate + L-Glutamate (R04475, EC 2.6.1.17). Catalysed by acetylornithine/N-succinyldiaminopimelate aminotransferase: HMI60_11950; N-succinyldiaminopimelate aminotransferase: HMI60_04805.
7) N-Succinyl-LL-2,6-diaminoheptanedioate => LL-2,6-Diaminoheptanedioate. N-Succinyl-LL-2,6-diaminoheptanedioate + H2O <=> Succinate + LL-2,6-Diaminoheptanedioate (R02734, EC 3.5.1.18). Catalysed by succinyl-diaminopimelate desuccinylase: HMI60_13520.
8) LL-2,6-Diaminoheptanedioate <=> meso-2,6-Diaminoheptanedioate (R02735, EC 5.1.1.7). Catalysed by diaminopimelate epimerase: HMI60_11765.
9) meso-2,6-Diaminoheptanedioate => L-Lysine. meso-2,6-Diaminoheptanedioate <=> L-Lysine + CO2 (R00451, EC 4.1.1.20). Catalysed by diaminopimelate decarboxylase: lysA (HMI60_12580).

[Further reactions]
meso-2,6-Diaminoheptanedioate => UDP-N-acetylmuramoyl-L-alanyl-gamma-D-glutamyl-meso-2,6-diaminopimelate. ATP + UDP-N-acetylmuramoyl-L-alanyl-D-glutamate + meso-2,6-Diaminoheptanedioate <=> ADP + Orthophosphate + UDP-N-acetylmuramoyl-L-alanyl-gamma-D-glutamyl-meso-2,6-diaminopimelate (R02788, EC 6.3.2.13). Catalysed by UDP-N-acetylmuramoyl-L-alanyl-D-glutamate--2,6-diaminopimelate ligase: HMI60_01180.
UDP-N-acetylmuramoyl-L-alanyl-gamma-D-glutamyl-meso-2,6-diaminopimelate => UDP-N-acetylmuramoyl-L-alanyl-D-glutamyl-6-carboxy-L-lysyl-D-alanyl-D-alanine. ATP + UDP-N-acetylmuramoyl-L-alanyl-gamma-D-glutamyl-meso-2,6-diaminopimelate + D-Alanyl-D-alanine <=> ADP + Orthophosphate + UDP-N-acetylmuramoyl-L-alanyl-D-glutamyl-6-carboxy-L-lysyl-D-alanyl-D-alanine (R04617, EC 6.3.2.10). Catalysed by UDP-N-acetylmuramoyl-tripeptide--D-alanyl-D-alanine ligase: HMI60_01185.
L-Homoserine <=> L-Aspartate 4-semialdehyde. L-Homoserine + NAD+ <=> L-Aspartate 4-semialdehyde + NADH + H+ (R01773, EC 1.1.1.3). Catalysed by homoserine dehydrogenase: HMI60_02380, HMI60_12575.
L-Homoserine <=> L-Aspartate 4-semialdehyde. L-Homoserine + NADP+ <=> L-Aspartate 4-semialdehyde + NADPH + H+ (R01775, EC 1.1.1.3). Catalysed by homoserine dehydrogenase: HMI60_02380, HMI60_12575.

This pathway is Lysine biosynthesis - Paenarthrobacter sp. YJN-D.
KEGG pathway payn00300
Class: Metabolism > Amino acid metabolism

[Modules complete in this genome]
Lysine biosynthesis, succinyl-DAP pathway, aspartate => lysine (M00016)
